Cardiolipin Biosynthesis CL(22:5(4Z,7Z,10Z,13Z,16Z)/22:5(7Z,10Z,13Z,16Z,19Z)/18:2(9Z,12Z)/22:5(7Z,10Z,13Z,16Z,19Z)) (SMP0255248)

Organism: Homo sapiens
Category: Metabolite Pathway / Metabolic

Description
Cardiolipin (CL) is an important component of the inner mitochondrial membrane where it constitutes about 20% of the total lipid composition. It is essential for the optimal function of numerous enzymes that are involved in mitochondrial energy metabolism (Wikipedia). Cardiolipin biosynthesis occurs mainly in the mitochondria, but there also exists an alternative synthesis route for CDP-diacylglycerol that takes place in the endoplasmic reticulum. This second route may supplement this pathway. All membrane-localized enzymes are coloured dark green in the image. First, dihydroxyacetone phosphate (or glycerone phosphate) from glycolysis is used by the cytosolic enzyme glycerol-3-phosphate dehydrogenase [NAD(+)] to synthesize sn-glycerol 3-phosphate. Second, the mitochondrial outer membrane enzyme glycerol-3-phosphate acyltransferase esterifies an acyl-group to the sn-1 position of sn-glycerol 3-phosphate to form 1-acyl-sn-glycerol 3-phosphate (lysophosphatidic acid or LPA). Third, the enzyme 1-acyl-sn-glycerol-3-phosphate acyltransferase converts LPA into phosphatidic acid (PA or 1,2-diacyl-sn-glycerol 3-phosphate) by esterifying an acyl-group to the sn-2 position of the glycerol backbone. PA is then transferred to the inner mitochondrial membrane to continue cardiolipin synthesis. Fourth, magnesium-dependent phosphatidate cytidylyltransferase catalyzes the conversion of PA into CDP-diacylglycerol. Fifth, CDP-diacylglycerol--glycerol-3-phosphate 3-phosphatidyltransferase synthesizes phosphatidylglycerophosphate (PGP). Sixth, phosphatidylglycerophosphatase and protein-tyrosine phosphatase dephosphorylates PGP to form phosphatidylglycerol (PG). Last, cardiolipin synthase catalyzes the synthesis of cardiolipin by transferring a phosphatidyl group from a second CDP-diacylglycerol to PG. It requires a divalent metal cation cofactor.

References
PMID 16678169, PMID 21173190, PMID 22409430, PMID 18238778, PMID 24549054, PMID 7772607, PMID 14702039, PMID 17974005